Desulfovibrio_11 (cgj-tang/MAMBO_MCMC_run): Limonene and pinene degradation
Organism: Nitratidesulfovibrio vulgaris str. Hildenborough
3 reactions and 2 genes.
The model file names no subsystems; reactions are grouped by the subsystem or pathway that their identifiers have in BiGG, VMH, KEGG or MetaCyc, so a group may be only a fragment of its pathway.

reaction | equation | compartment | EC | gene rule | PMID
rxn04271_c0: trans-2-Methyl-5-isopropylhexa-2,5-dienal dehydrogenase | H2O + NAD + trans-2-Methyl-5-isopropylhexa-2,5-dienal ⇌ NADH + 2 H+ + trans-2-Methyl-5-isopropylhexa-2,5-dienoic acid | cytosol_0 | 1.2.1.- | fig|882.5.peg.2764 | -
rxn04270_c0: cis-2-Methyl-5-isopropylhexa-2,5-dienal dehydrogenase | H2O + NAD + cis-2-Methyl-5-isopropylhexa-2,5-dienal ⇌ NADH + 2 H+ + cis-2-Methyl-5-isopropylhexa-2,5-dienoic acid | cytosol_0 | 1.2.1.- | fig|882.5.peg.2764 | -
rxn04238_c0: rxn04238 | H2O + 4-Isopropenyl-2-oxy-cyclohexanecarboxyl-CoA ⇌ H+ + 3-Isopropenylpimelyl-CoA | cytosol_0 | 3.7.1.- | fig|882.5.peg.2874 | -

Genes: fig|882.5.peg.2764, fig|882.5.peg.2874